One subsystem of AGORA2 Escherichia coli KTE48, a genome-scale metabolic model of Escherichia coli KTE48, version 2.01: 22 reactions and 16 genes.

reaction | equation | compartment | EC | gene rule | PMID
adenosylcobinamide amidohydrolase | adenosyl-cobyric acid + 1-Aminopropan-2-ol ⇌ Adenosyl cobinamide + Water | cytosol | 3.5.1.90 | WP_001386777.1 | -
Adenosyl cobinamide kinase | Adenosyl cobinamide + ATP → Adenosyl cobinamide phosphate + ADP + proton | cytosol | 2.7.1.156 | A1S5_RS08850 or (A1S5_RS18860 or WP_000951795.1) | -
Adenosyl cobinamide phosphate guanyltransferase | Adenosyl cobinamide phosphate + GTP + proton → Adenosine-GDP-cobinamide + Diphosphate | cytosol | 2.7.1.156 | 1182655.3.3026_35.peg | -
Adenosylcobalamin 5-phosphate synthase | Adenosine-GDP-cobinamide + N1-(alpha-D-ribosyl)-5,6-dimethylbenzimidazole → Adenosylcobalamin + GMP + proton | cytosol | 3.1.3.73 | 1182655.3.3025_37.peg | -
cob(I)alamin adenosyltransferase | ATP + Cob(I)alamin + proton ⇌ Adenosylcobalamin + triphosphate(5-) | cytosol | 2.5.1.17 | - | -
Cobinamide adenyltransferase | ATP + Cobinamide + proton ⇌ Adenosyl cobinamide + triphosphate(5-) | cytosol | 2.5.1.17 | A1S5_RS12655 | -
Adenosyl cobinamide kinase (GTP) | Adenosyl cobinamide + GTP → Adenosyl cobinamide phosphate + GDP + proton | cytosol | 2.7.1.156 | A1S5_RS08850 or (WP_000951795.1 or A1S5_RS18860) | -
adenosylcobinamide-phosphate synthase | adenosyl-cobyric acid + 1-Aminopropan-2-ol + ATP → Adenosyl cobinamide + ADP + proton + hydrogenphosphate | cytosol | 6.3.1.10 | 1182655.3.2087.peg | -
adenosylcobinamide-phosphate synthase | adenosyl-cobyric acid + D-1-Aminopropan-2-ol O-phosphate + ATP → Adenosyl cobinamide phosphate + ADP + proton + hydrogenphosphate | cytosol | 6.3.1.10 | 1182655.3.2087.peg | -
NADH cobIIalamin oxidoreductase | 2 Cob(I)alamin + proton + Nicotinamide adenine dinucleotide ⇌ 2 Cob(II)alamin + Nicotinamide adenine dinucleotide - reduced | cytosol | 1.16.1.4 | A1S5_RS08755 | -
precorrin-4 C11-methyltransferase | S-Adenosyl-L-methionine + cobalt-precorrin 4 → S-Adenosyl-L-homocysteine + cobalt-precorrin 5 + proton | cytosol | 2.1.1.133 | - | -
S adenosyl L methionine precorrin 1 C methyltransferase | S-Adenosyl-L-methionine + Precorrin 1 ⇌ S-Adenosyl-L-homocysteine + dihydrosirohydrochlorin | cytosol | - | A1S5_RS02185 | -
S adenosyl L methionine uroporphyrinogen III C methyltransferase | S-Adenosyl-L-methionine + Uroporphyrinogen III ⇌ S-Adenosyl-L-homocysteine + proton + Precorrin 1 | cytosol | - | A1S5_RS02185 | -
sirohydrochlorin dehydrogenase (NAD) | dihydrosirohydrochlorin + Nicotinamide adenine dinucleotide → proton + Nicotinamide adenine dinucleotide - reduced + sirohydrochlorin | cytosol | 1.3.1.76, 2.1.1.107 | 1182655.3.4442_1_2.peg or 1182655.3.4442_1_2.peg | -
sirohydrochlorin ferrochelatase | Fe2+ + sirohydrochlorin → 3 proton + Siroheme | cytosol | 2.1.1.107, 1.3.1.76, 4.99.1.4 | A1S5_RS02185 | -
precorrin-5 C1-methyltransferase | S-Adenosyl-L-methionine + cobalt-precorrin 5 + Water → Acetaldehyde + S-Adenosyl-L-homocysteine + cobalt-precorrin 6 + proton | cytosol | 2.1.1.- | - | -
Oxygen Independent coproporphyrinogen-III oxidase | 2 S-Adenosyl-L-methionine + Coproporphyrinogen III → 2 Carbon dioxide + 2 5-Deoxyadenosine + 2 L-methionine + Protoporphyrinogen IX | cytosol | 1.3.99.22 | A1S5_RS21945 | -
protoporphyrinogen oxidase (anaerobic) | 3 Fumarate + Protoporphyrinogen IX → Protoporphyrin + 3 Succinate | cytosol | 1.3.3.4 | A1S5_RS22005 | -
cob(II)yrinic acid a,c-diamide reductase | 2 Cob(II)yrinate a,c diamide + Nicotinamide adenine dinucleotide - reduced → 2 Cob(I)yrinate a,c diamide + proton + Nicotinamide adenine dinucleotide | cytosol | 1.16.8.1 | - | -
cob(I)yrinic acid a,c-diamide adenosyltransferase | ATP + Cob(I)yrinate a,c diamide + proton → Adenosyl cobyrinate diamide + triphosphate(5-) | cytosol | 2.5.1.17 | 1182655.3.2233_31.peg or 1182655.3.3042_30.peg | -
L threonine kinase | ATP + L-threonine → ADP + proton + L-Threonine O-3-phosphate | cytosol | 2.7.1.177 | - | -
alpha-ribazole 5-phosphate phosphatase | N1-(5-Phospho-alpha-D-ribosyl)-5,6-dimethylbenzimidazole + Water → hydrogenphosphate + N1-(alpha-D-ribosyl)-5,6-dimethylbenzimidazole | cytosol | 3.1.3.- | A1S5_RS15795 | -

Subsystem: Vitamin B12 metabolism